One subsystem of AGORA 1.03 Comamonas testosteroni CNB-2, a genome-scale metabolic model of Comamonas testosteroni CNB-2: 18 reactions and 4 genes.

1. Hydrolysis of L-alanyl-L-aspartate
   L-alanyl-L-aspartate + H2O ⇌ L-alanine + L-aspartate(1-)  (cytosol)
   Genes: (g.2973.peg.2538 or g.2973.peg.418) or g.2973.peg.2841 or g.2973.peg.2372

2. Hydrolysis of L-alanyl-L-glutamine
   L-alanyl-L-glutamine + H2O ⇌ L-alanine + L-glutamine  (cytosol)
   Genes: (g.2973.peg.2538 or g.2973.peg.418) or g.2973.peg.2841 or g.2973.peg.2372

3. Hydrolysis of L-alanyl-L-glutamate
   L-alanyl-L-glutamate + H2O ⇌ L-alanine + L-glutamate(1-)  (cytosol)
   Genes: (g.2973.peg.2538 or g.2973.peg.418) or g.2973.peg.2841 or g.2973.peg.2372

4. Hydrolysis of L-alanylglycine
   L-alanylglycine + H2O ⇌ L-alanine + Glycine  (cytosol)
   Genes: (g.2973.peg.2538 or g.2973.peg.418) or g.2973.peg.2841 or g.2973.peg.2372

5. Hydrolysis of L-alanyl-L-histidine
   L-alanyl-L-histidine + H2O ⇌ L-alanine + L-histidine  (cytosol)
   Genes: (g.2973.peg.418 or g.2973.peg.2538) or g.2973.peg.2841 or g.2973.peg.2372

6. Hydrolysis of L-alanyl-L-leucine
   L-alanyl-L-leucine + H2O ⇌ L-alanine + L-leucine  (cytosol)
   Genes: (g.2973.peg.418 or g.2973.peg.2538) or g.2973.peg.2841 or g.2973.peg.2372

7. Hydrolysis of L-alanyl-L-threonine
   L-alanyl-L-threonine + H2O ⇌ L-alanine + L-threonine  (cytosol)
   Genes: (g.2973.peg.2538 or g.2973.peg.418) or g.2973.peg.2841 or g.2973.peg.2372

8. Hydrolysis of L-methionyl-L-alanine
   H2O + L-methionyl-L-alanine ⇌ L-alanine + L-methionine  (cytosol)
   Genes: (g.2973.peg.2538 or g.2973.peg.418) or g.2973.peg.2841 or g.2973.peg.2372

9. Hydrolysis of Glycyl-L-methionine
   Glycyl-L-methionine + H2O ⇌ Glycine + L-methionine  (cytosol)
   Genes: (g.2973.peg.418 or g.2973.peg.2538) or g.2973.peg.2841 or g.2973.peg.2372

10. Hydrolysis of Glycyl-L-asparagine
   Glycyl-L-asparagine + H2O ⇌ L-asparagine + Glycine  (cytosol)
   Genes: (g.2973.peg.418 or g.2973.peg.2538) or g.2973.peg.2841 or g.2973.peg.2372

11. Hydrolysis of Glycyl-L-aspartate
   Glycyl-L-aspartate + H2O ⇌ L-aspartate(1-) + Glycine  (cytosol)
   Genes: (g.2973.peg.418 or g.2973.peg.2538) or g.2973.peg.2841 or g.2973.peg.2372

12. Hydrolysis of Glycyl-L-glutamine
   Glycyl-L-glutamine + H2O ⇌ L-glutamine + Glycine  (cytosol)
   Genes: (g.2973.peg.418 or g.2973.peg.2538) or g.2973.peg.2841 or g.2973.peg.2372

13. Hydrolysis of Glycyl-L-glutamate
   Glycyl-L-glutamate + H2O ⇌ L-glutamate(1-) + Glycine  (cytosol)
   Genes: (g.2973.peg.418 or g.2973.peg.2538) or g.2973.peg.2841 or g.2973.peg.2372

14. Hydrolysis of Glycylleucine, EC 3.4.11.2
   Glycylleucine + H2O ⇌ Glycine + L-leucine  (cytosol)
   Genes: (g.2973.peg.2538 or g.2973.peg.418) or g.2973.peg.2841 or g.2973.peg.2372

15. Hydrolysis of Glycylphenylalanine, EC 3.4.11.2, 3.4.13
   Glycylphenylalanine + H2O ⇌ Glycine + L-phenylalanine  (cytosol)
   Genes: (g.2973.peg.2538 or g.2973.peg.418) or g.2973.peg.2841 or g.2973.peg.2372

16. Hydrolysis of Prolylglycine, EC 3.4.13.18
   Glycylproline + H2O ⇌ Glycine + L-proline  (cytosol)
   Genes: (g.2973.peg.418 or g.2973.peg.2538) or g.2973.peg.2841 or g.2973.peg.2372

17. Hydrolysis of Glycyl-L-tyrosine
   Glycyl-L-tyrosine + H2O ⇌ Glycine + L-tyrosine  (cytosol)
   Genes: (g.2973.peg.418 or g.2973.peg.2538) or g.2973.peg.2841 or g.2973.peg.2372

18. Gly-Cys aminopeptidase
   Gly-Cys + H2O → L-cysteine + Glycine  (cytosol)
   Genes: (g.2973.peg.2538 or g.2973.peg.418) or g.2973.peg.2841 or g.2973.peg.2372

Genes: g.2973.peg.2538, g.2973.peg.418, g.2973.peg.2841, g.2973.peg.2372

Subsystem: Peptide metabolism